Model Exported from COBRA Toolbox (emilpaulitz/PCM): Phenylpropanoid biosynthesis
Organism: an organism or community that the file does not name
3 reactions and 9 genes.

- S-Adenosylmethionine + N1,N5,N10-Tri(hydroxyferuloyl) spermidine → Adenosylhomocysteine + H+, proton + N1,N5-Di(hydroxyferuloyl)-N10-sinapoyl spermidine in the chloroplast. R08987 (EC 2.1.1.-), encoded by lcl_NC_037256.1_prot_XP_024373873.1_1046. Imported from aragem model, gpr from Uniprot
- H2O, water + Sinapine → Choline + Sinapate in the chloroplast. sinapoylcholine sinapohydrolase (EC 3.1.1.49), encoded by Potri.004G054300 or Potri.011G064100 or Potri.T102501 or Potri.005G053100 or Potri.004G054400 or Potri.T143700 or Potri.T143600 or Potri.015G089700. Evidence and GPR from Uniprot or BRENDA
- H2O, water + Coniferin → Glucose + Coniferyl alcohol in the chloroplast. coniferin beta-D-glucosidase (EC 3.2.1.126), no gene assigned. Evidence and GPR from Uniprot or BRENDA

Genes: lcl_NC_037256.1_prot_XP_024373873.1_1046, Potri.004G054300, Potri.011G064100, Potri.T102501, Potri.005G053100, Potri.004G054400, Potri.T143700, Potri.T143600, Potri.015G089700